One subsystem of 1244529.3 (emmamglass/PATHGENN), a genome-scale metabolic model of Campylobacter fetus subsp. testudinum Sp3: 18 reactions and 20 genes.
The model file names no subsystems; reactions are grouped by the subsystem or pathway that their identifiers have in BiGG, VMH, KEGG or MetaCyc, so a group may be only a fragment of its pathway.
The model names genes by KEGG entries, such as scou:SCORR_v1c07590. These are probably homologs, not this organism's own genes.

1. Phosphoglucomutase, EC 5.4.2.2, 5.4.2.5
   Glucose-1-phosphate <-> D-glucose-6-phosphate  (cytosol)
   Genes: scou:SCORR_v1c07590 or camp:CFT03427_0108

2. Glucose-6-Phosphate Isomerase, EC 5.1.3.15, 5.3.1.9
   D-glucose-6-phosphate <-> beta-D-Glucose 6-phosphate  (cytosol)
   Genes: camp:CFT03427_0084 or bcw:Q7M_741

3. Glucose-6-Phosphate Isomerase, EC 5.3.1.9
   beta-D-Glucose 6-phosphate <-> D-fructose-6-phosphate  (cytosol)
   Genes: camp:CFT03427_0084 or bcw:Q7M_741

4. RXN-6182, EC 5.3.1.9
   6-O-phosphonato-alpha-D-glucopyranose <-> 6-O-phosphonato-beta-D-fructofuranose  (cytosol)
   Genes: camp:CFT03427_0084 or bcw:Q7M_741

5. D-fructose 1,6-diphosphatase, EC 3.1.3.11
   H2O + 1,6-di-O-phosphonato-beta-D-fructofuranose <-> Phosphate + 6-O-phosphonato-beta-D-fructofuranose  (cytosol)
   Genes: camp:CFT03427_0786

6. ATP:oxaloacetate carboxy-lyase (transphosphorylating), EC 4.1.1.49
   ATP + Oxaloacetate <-> ADP + CO2 + Phosphoenolpyruvate  (cytosol)
   Genes: camp:CFT03427_1268

7. 14-3-2-protein, EC 4.2.1.11
   2-Phospho-D-glycerate <-> H2O + Phosphoenolpyruvate  (cytosol)
   Genes: camp:CFT03427_0210

8. ATP:pyruvate 2-O-phosphotransferase, EC 2.7.1.40
   ADP + Phosphoenolpyruvate + H+ <-> ATP + Pyruvate  (cytosol)
   Genes: camp:CFT03427_0633

9. pyruvate synthase, EC 1.2.7.-, 1.2.7.1
   CoA + Pyruvate + 2 Oxidizedferredoxin <-> Acetyl-CoA + 2 Reducedferredoxin + CO2 + H+  (cytosol)
   Genes: camp:CFT03427_0901 or camp:CFT03427_0401 or camp:CFT03427_0900

10. DIHYDLIPACETRANS-RXN, EC 2.3.1.12
   Dihydrolipoamide + Acetyl-CoA <-> S-Acetyldihydrolipoamide + CoA  (cytosol)
   Genes: vmo:VMUT_1161

11. pyruvate dehydrogenase E1 component alpha subunit, EC 1.2.4.1, 2.2.1.6, 4.1.1.1
   Pyruvate + TPP + H+ -> CO2 + 2-Hydroxyethyl-ThPP  (cytosol)
   Genes: camp:CFT03427_0810 or cff:CFF8240_0817

12. Gtp:Oxaloacetate Carboxy-Lyase (Adding Gtp;Phosphoenolpyruvate-Forming), EC 4.1.1.32
   Oxaloacetate + GTP <-> CO2 + GDP + Phosphoenolpyruvate  (cytosol)
   Genes: tbz:BK011_03200

13. 1,6-Diphosphofructose aldolase, EC 4.1.2.13
   1,6-di-O-phosphonato-beta-D-fructofuranose <-> Glycerone-phosphate + Glyceraldehyde3-phosphate  (cytosol)
   Genes: camp:CFT03427_0519

14. Triosephosphate Isomerase, EC 5.3.1.1
   Glyceraldehyde3-phosphate <-> Glycerone-phosphate  (cytosol)
   Genes: camp:CFT03427_1391

15. 3-phosphoglyceraldehyde dehydrogenase, EC 1.2.1.12, 1.2.1.59
   NAD + Phosphate + Glyceraldehyde3-phosphate <-> NADH + H+ + 1,3-Bisphospho-D-glycerate  (cytosol)
   Genes: camp:CFT03427_1393

16. 3-PGK, EC 2.7.2.3
   ATP + 3-Phosphoglycerate <-> ADP + 1,3-Bisphospho-D-glycerate  (cytosol)
   Genes: camp:CFT03427_1392

17. Itp:Oxaloacetate Carboxy-Lyase (Adding Itp; Phosphoenolpyruvate-Forming), EC 4.1.1.32
   Oxaloacetate + ITP -> IDP + CO2 + Phosphoenolpyruvate  (cytosol)
   Genes: tbz:BK011_03200

18. 2-Phospho-D-glycerate 2,3-phosphomutase, EC 5.4.2.1, 5.4.2.11, 5.4.2.12
   3-Phosphoglycerate <-> 2-Phospho-D-glycerate  (cytosol)
   Genes: camp:CFT03427_1324

Genes: camp:CFT03427_0901, camp:CFT03427_0401, camp:CFT03427_0900, scou:SCORR_v1c07590, camp:CFT03427_0108, vmo:VMUT_1161, camp:CFT03427_0084, bcw:Q7M_741, camp:CFT03427_0810, cff:CFF8240_0817, camp:CFT03427_0210, camp:CFT03427_1391, camp:CFT03427_0633, camp:CFT03427_1268, camp:CFT03427_0519, camp:CFT03427_1392, camp:CFT03427_1393, tbz:BK011_03200, camp:CFT03427_1324, camp:CFT03427_0786

Subsystem: Glycolysis / Gluconeogenesis